Pathway: Biosynthesis of secondary metabolites - Candidatus Nitrosocosmicus franklandianus (part 1 of 2)
KEGG pathway nfn01110
Organism: Candidatus Nitrosocosmicus franklandianus (Prokaryotes > Archaea > Nitrososphaerota > Nitrosocosmicus)
The steps and any description are KEGG's general ones. This genome's genes are matched to them by orthology.
Class: Pathway map

## Valine/isoleucine biosynthesis, pyruvate => valine / 2-oxobutanoate => isoleucine (module M00019, complete in this genome)
Step 1: Pyruvate <=> (S)-2-Acetolactate. (S)-2-Acetolactate + CO2 <=> 2 Pyruvate (R00226, EC 2.2.1.6). Catalysed by acetolactate synthase I/II/III large subunit: alsS (NFRAN_0463), ilvB (NFRAN_3094); acetolactate synthase I/III small subunit: ilvH (NFRAN_3095).
Step 2: (S)-2-Acetolactate <=> 3-Hydroxy-3-methyl-2-oxobutanoic acid (R05071, EC 1.1.1.86). Catalysed by ketol-acid reductoisomerase: ilvC (NFRAN_0116).
Step 3: 3-Hydroxy-3-methyl-2-oxobutanoic acid <=> (R)-2,3-Dihydroxy-3-methylbutanoate. (R)-2,3-Dihydroxy-3-methylbutanoate + NADP+ <=> 3-Hydroxy-3-methyl-2-oxobutanoic acid + NADPH + H+ (R04440, EC 1.1.1.86). Catalysed by ketol-acid reductoisomerase: ilvC.
  Alternative to steps 2-3: (S)-2-Acetolactate => (R)-2,3-Dihydroxy-3-methylbutanoate. (R)-2,3-Dihydroxy-3-methylbutanoate + NADP+ <=> (S)-2-Acetolactate + NADPH + H+ (R04439, EC 1.1.1.86). Catalysed by ketol-acid reductoisomerase: ilvC.
Step 4: (R)-2,3-Dihydroxy-3-methylbutanoate <=> 3-Methyl-2-oxobutanoic acid. (R)-2,3-Dihydroxy-3-methylbutanoate <=> 3-Methyl-2-oxobutanoic acid + H2O (R04441, EC 4.2.1.9). Catalysed by dihydroxy-acid dehydratase: ilvD (NFRAN_3187).
Step 5: 3-Methyl-2-oxobutanoic acid <=> L-Valine. L-Valine + 2-Oxoglutarate <=> 3-Methyl-2-oxobutanoic acid + L-Glutamate (R01214, EC 2.6.1.42). Catalysed by branched-chain amino acid aminotransferase: ilvE (NFRAN_0772), ilvE (NFRAN_1912).
Step 6: New starting compound: 2-Oxobutanoate <=> (S)-2-Aceto-2-hydroxybutanoate. Pyruvate + 2-Oxobutanoate <=> (S)-2-Aceto-2-hydroxybutanoate + CO2 (R08648, EC 2.2.1.6). Catalysed by acetolactate synthase I/II/III large subunit: alsS, ilvB; acetolactate synthase I/III small subunit: ilvH.
Step 7: (S)-2-Aceto-2-hydroxybutanoate <=> (R)-3-Hydroxy-3-methyl-2-oxopentanoate (R05069, EC 1.1.1.86). Catalysed by ketol-acid reductoisomerase: ilvC.
Step 8: (R)-3-Hydroxy-3-methyl-2-oxopentanoate <=> (R)-2,3-Dihydroxy-3-methylpentanoate. (R)-2,3-Dihydroxy-3-methylpentanoate + NADP+ <=> (R)-3-Hydroxy-3-methyl-2-oxopentanoate + NADPH + H+ (R05068, EC 1.1.1.86). Catalysed by ketol-acid reductoisomerase: ilvC.
Step 9: (R)-2,3-Dihydroxy-3-methylpentanoate <=> (S)-3-Methyl-2-oxopentanoic acid. (R)-2,3-Dihydroxy-3-methylpentanoate <=> (S)-3-Methyl-2-oxopentanoic acid + H2O (R05070, EC 4.2.1.9). Catalysed by dihydroxy-acid dehydratase: ilvD.
Step 10: (S)-3-Methyl-2-oxopentanoic acid <=> L-Isoleucine. L-Isoleucine + 2-Oxoglutarate <=> (S)-3-Methyl-2-oxopentanoic acid + L-Glutamate (R02199, EC 2.6.1.42). Catalysed by branched-chain amino acid aminotransferase: ilvE.

## C5 isoprenoid biosynthesis, mevalonate pathway, archaea (module M00849, complete in this genome)
Step 1: Acetyl-CoA <=> Acetoacetyl-CoA. 2 Acetyl-CoA <=> CoA + Acetoacetyl-CoA (R00238, EC 2.3.1.9). Catalysed by acetyl-CoA C-acetyltransferase: NFRAN_1853, NFRAN_3161.
Step 2: Acetoacetyl-CoA + Acetyl-CoA <=> (S)-3-Hydroxy-3-methylglutaryl-CoA. (S)-3-Hydroxy-3-methylglutaryl-CoA + CoA <=> Acetyl-CoA + H2O + Acetoacetyl-CoA (R01978, EC 2.3.3.10). Catalysed by hydroxymethylglutaryl-CoA synthase: pksG (NFRAN_0240).
Step 3: (S)-3-Hydroxy-3-methylglutaryl-CoA <=> (R)-Mevalonate. (R)-Mevalonate + CoA + 2 NAD+ <=> (S)-3-Hydroxy-3-methylglutaryl-CoA + 2 NADH + 2 H+ (R02081, EC 1.1.1.88). Catalysed by hydroxymethylglutaryl-CoA reductase: hmgA (NFRAN_1757).
Step 4: (R)-Mevalonate <=> (R)-5-Phosphomevalonate. ATP + (R)-Mevalonate <=> ADP + (R)-5-Phosphomevalonate (R02245, EC 2.7.1.36). Catalysed by mevalonate kinase: NFRAN_2920.
Step 5: (R)-5-Phosphomevalonate <=> trans-Anhydromevalonate 5-phosphate. (R)-5-Phosphomevalonate <=> trans-Anhydromevalonate 5-phosphate + H2O (R12894, EC 4.2.1.182). Catalysed by phosphomecalonate degydratase small subunit: NFRAN_0896; phosphomecalonate degydratase large subunit: NFRAN_0895.
Step 6: trans-Anhydromevalonate 5-phosphate <=> Isopentenyl phosphate. trans-Anhydromevalonate 5-phosphate <=> Isopentenyl phosphate + CO2 (R12895, EC 4.1.1.126). Catalysed by flavin prenyltransferase: bsdB (NFRAN_0734); anhydromevalonate phosphate decarboxylase: NFRAN_0939.
Step 7: From the product of step 3: (R)-Mevalonate <=> (R)-Mevalonate 3-phosphate. Reaction R10779. No gene is listed for this step.
Step 8: (R)-Mevalonate 3-phosphate <=> (R)-Mevalonate 3,5-bisphosphate. Reaction R10780. No gene is listed for this step.
Step 9: (R)-Mevalonate 3,5-bisphosphate <=> Isopentenyl phosphate. Reaction R10781. No gene is listed for this step.
Step 10: Isopentenyl phosphate <=> Isopentenyl diphosphate. ATP + Isopentenyl phosphate <=> ADP + Isopentenyl diphosphate (R10093, EC 2.7.4.26). Catalysed by isopentenyl phosphate kinase: NFRAN_2921.
Step 11: Isopentenyl diphosphate <=> Dimethylallyl diphosphate (R01123, EC 5.3.3.2). Catalysed by isopentenyl-diphosphate Delta-isomerase: fni (NFRAN_2922).

## Siroheme biosynthesis, glutamyl-tRNA => siroheme (module M00846, complete in this genome)
Step 1: L-Glutamyl-tRNA(Glu) <=> (S)-4-Amino-5-oxopentanoate. L-Glutamyl-tRNA(Glu) + NADPH + H+ <=> (S)-4-Amino-5-oxopentanoate + tRNA(Glu) + NADP+ (R04109, EC 1.2.1.70). Catalysed by glutamyl-tRNA reductase: hemA (NFRAN_2250).
Step 2: (S)-4-Amino-5-oxopentanoate <=> 5-Aminolevulinate. 5-Aminolevulinate <=> (S)-4-Amino-5-oxopentanoate (R02272, EC 5.4.3.8). Catalysed by glutamate-1-semialdehyde 2,1-aminomutase: hemL (NFRAN_2246), hemL (NFRAN_3031).
Step 3: 5-Aminolevulinate <=> Porphobilinogen. 2 5-Aminolevulinate <=> Porphobilinogen + 2 H2O (R00036, EC 4.2.1.24). Catalysed by porphobilinogen synthase: hemB (NFRAN_2249), hemB (NFRAN_2968).
Step 4: Porphobilinogen <=> Hydroxymethylbilane. 4 Porphobilinogen + H2O <=> Hydroxymethylbilane + 4 Ammonia (R00084, EC 2.5.1.61). Catalysed by hydroxymethylbilane synthase: hemC (NFRAN_2245).
Step 5: Hydroxymethylbilane <=> Uroporphyrinogen III. Hydroxymethylbilane <=> Uroporphyrinogen III + H2O (R03165, EC 4.2.1.75). Catalysed by uroporphyrinogen-III synthase: NFRAN_2243.
Step 6: Uroporphyrinogen III <=> Precorrin 2. 2 S-Adenosyl-L-methionine + Uroporphyrinogen III <=> 2 S-Adenosyl-L-homocysteine + Precorrin 2 (R03194, EC 2.1.1.107). Catalysed by uroporphyrin-III C-methyltransferase: NFRAN_2244.
Step 7: Precorrin 2 <=> Sirohydrochlorin. Precorrin 2 + NAD+ <=> Sirohydrochlorin + NADH + H+ (R03947, EC 1.3.1.76). Catalysed by precorrin-2 dehydrogenase: sirC (NFRAN_2251).
Step 8: Sirohydrochlorin <=> Siroheme. Siroheme + 2 H+ <=> Fe2+ + Sirohydrochlorin (R02864, EC 4.99.1.4). Catalysed by sirohydrochlorin ferrochelatase: cbiX (NFRAN_2704).

## Threonine biosynthesis, aspartate => homoserine => threonine (module M00018, complete in this genome)
Step 1: L-Aspartate <=> 4-Phospho-L-aspartate. ATP + L-Aspartate <=> ADP + 4-Phospho-L-aspartate (R00480, EC 2.7.2.4). Catalysed by aspartate kinase: NFRAN_0773, NFRAN_0885.
Step 2: 4-Phospho-L-aspartate <=> L-Aspartate 4-semialdehyde. L-Aspartate 4-semialdehyde + Orthophosphate + NADP+ <=> 4-Phospho-L-aspartate + NADPH + H+ (R02291, EC 1.2.1.11). Catalysed by aspartate-semialdehyde dehydrogenase: asd (NFRAN_1011).
Step 3: L-Aspartate 4-semialdehyde <=> L-Homoserine. L-Homoserine + NAD+ <=> L-Aspartate 4-semialdehyde + NADH + H+ (R01773, EC 1.1.1.3). Catalysed by homoserine dehydrogenase: hom (NFRAN_3110). Alternatively: L-Homoserine + NADP+ <=> L-Aspartate 4-semialdehyde + NADPH + H+ (R01775, EC 1.1.1.3). Catalysed by homoserine dehydrogenase: hom.
Step 4: L-Homoserine <=> O-Phospho-L-homoserine. ATP + L-Homoserine <=> ADP + O-Phospho-L-homoserine (R01771, EC 2.7.1.39). Catalysed by homoserine kinase: thrB (NFRAN_1868).
Step 5: O-Phospho-L-homoserine <=> L-Threonine. O-Phospho-L-homoserine + H2O <=> L-Threonine + Orthophosphate (R01466, EC 4.2.3.1). Catalysed by threonine synthase: thrC (NFRAN_1458), thrC (NFRAN_3150).

## Leucine biosynthesis, 2-oxoisovalerate => 2-oxoisocaproate (module M00432, complete in this genome)
Step 1: 3-Methyl-2-oxobutanoic acid + Acetyl-CoA <=> alpha-Isopropylmalate. alpha-Isopropylmalate + CoA <=> Acetyl-CoA + 3-Methyl-2-oxobutanoic acid + H2O (R01213, EC 2.3.3.13). Catalysed by 2-isopropylmalate synthase: leuA (NFRAN_3096).
Step 2: alpha-Isopropylmalate <=> (2R,3S)-3-Isopropylmalate. alpha-Isopropylmalate <=> 2-Isopropylmaleate + H2O (R03968, EC 4.2.1.33). Catalysed by 3-isopropylmalate/(R)-2-methylmalate dehydratase large subunit: leuC (NFRAN_1816), leuC (NFRAN_2330); 3-isopropylmalate/(R)-2-methylmalate dehydratase small subunit: leuD (NFRAN_1817), leuD (NFRAN_2331). Then: (2R,3S)-3-Isopropylmalate <=> 2-Isopropylmaleate + H2O (R04001, EC 4.2.1.33). Catalysed by 3-isopropylmalate/(R)-2-methylmalate dehydratase large subunit: leuC; 3-isopropylmalate/(R)-2-methylmalate dehydratase small subunit: leuD.
Step 3: (2R,3S)-3-Isopropylmalate => 4-Methyl-2-oxopentanoate. (2R,3S)-3-Isopropylmalate + NAD+ <=> (2S)-2-Isopropyl-3-oxosuccinate + NADH + H+ (R04426, EC 1.1.1.85). Catalysed by 3-isopropylmalate dehydrogenase: leuB (NFRAN_3097). Then: 4-Methyl-2-oxopentanoate + CO2 <=> (2S)-2-Isopropyl-3-oxosuccinate (R01652). Non-enzymatic.

## C10-C20 isoprenoid biosynthesis, bacteria (module M00364, complete in this genome)
Step 1: Dimethylallyl diphosphate + Isopentenyl diphosphate <=> Geranyl diphosphate. Dimethylallyl diphosphate + Isopentenyl diphosphate <=> Diphosphate + Geranyl diphosphate (R01658, EC 2.5.1.1). Catalysed by geranylgeranyl diphosphate synthase, type I: NFRAN_2923.
Step 2: Geranyl diphosphate + Isopentenyl diphosphate <=> trans,trans-Farnesyl diphosphate. Geranyl diphosphate + Isopentenyl diphosphate <=> Diphosphate + trans,trans-Farnesyl diphosphate (R02003, EC 2.5.1.10). Catalysed by geranylgeranyl diphosphate synthase, type I: NFRAN_2923.
Step 3: trans,trans-Farnesyl diphosphate + Isopentenyl diphosphate <=> Geranylgeranyl diphosphate. trans,trans-Farnesyl diphosphate + Isopentenyl diphosphate <=> Diphosphate + Geranylgeranyl diphosphate (R02061, EC 2.5.1.29). Catalysed by geranylgeranyl diphosphate synthase, type I: NFRAN_2923.

## Histidine biosynthesis, PRPP => histidine (module M00026, partly present)
Step 1: 5-Phospho-alpha-D-ribose 1-diphosphate <=> 1-(5-Phospho-D-ribosyl)-ATP. 1-(5-Phospho-D-ribosyl)-ATP + Diphosphate <=> ATP + 5-Phospho-alpha-D-ribose 1-diphosphate (R01071, EC 2.4.2.17). Catalysed by ATP phosphoribosyltransferase: hisG (NFRAN_1756).
Step 2: 1-(5-Phospho-D-ribosyl)-ATP <=> Phosphoribosyl-AMP. Reaction R04035. No gene is listed for this step.
Step 3: Phosphoribosyl-AMP <=> 5-(5-Phospho-D-ribosylaminoformimino)-1-(5-phosphoribosyl)-imidazole-4-carboxamide. Phosphoribosyl-AMP + H2O <=> 5-(5-Phospho-D-ribosylaminoformimino)-1-(5-phosphoribosyl)-imidazole-4-carboxamide (R04037, EC 3.5.4.19). Catalysed by phosphoribosyl-AMP cyclohydrolase: hisI (NFRAN_1459).
Step 4: 5-(5-Phospho-D-ribosylaminoformimino)-1-(5-phosphoribosyl)-imidazole-4-carboxamide <=> N-(5'-Phospho-D-1'-ribulosylformimino)-5-amino-1-(5''-phospho-D-ribosyl)-4-imidazolecarboxamide (R04640, EC 5.3.1.16). Catalysed by phosphoribosylformimino-5-aminoimidazole carboxamide ribotide isomerase: hisA (NFRAN_1780).
Step 5: N-(5'-Phospho-D-1'-ribulosylformimino)-5-amino-1-(5''-phospho-D-ribosyl)-4-imidazolecarboxamide <=> D-erythro-1-(Imidazol-4-yl)glycerol 3-phosphate. N-(5'-Phospho-D-1'-ribulosylformimino)-5-amino-1-(5''-phospho-D-ribosyl)-4-imidazolecarboxamide + L-Glutamine <=> D-erythro-1-(Imidazol-4-yl)glycerol 3-phosphate + 1-(5'-Phosphoribosyl)-5-amino-4-imidazolecarboxamide + L-Glutamate (R04558, EC 4.3.2.10). Catalysed by imidazole glycerol-phosphate synthase subunit HisF: hisF (NFRAN_1779); imidazole glycerol-phosphate synthase subunit HisH: hisH (NFRAN_1781).
Step 6: D-erythro-1-(Imidazol-4-yl)glycerol 3-phosphate <=> 3-(Imidazol-4-yl)-2-oxopropyl phosphate. D-erythro-1-(Imidazol-4-yl)glycerol 3-phosphate <=> 3-(Imidazol-4-yl)-2-oxopropyl phosphate + H2O (R03457, EC 4.2.1.19). Catalysed by imidazoleglycerol-phosphate dehydratase: hisB (NFRAN_1782).
Step 7: 3-(Imidazol-4-yl)-2-oxopropyl phosphate <=> L-Histidinol phosphate. L-Histidinol phosphate + 2-Oxoglutarate <=> 3-(Imidazol-4-yl)-2-oxopropyl phosphate + L-Glutamate (R03243, EC 2.6.1.9). Catalysed by histidinol-phosphate aminotransferase: hisC (NFRAN_1754).
Step 8: L-Histidinol phosphate <=> L-Histidinol. Reaction R03013. No gene is listed for this step.
Step 9: L-Histidinol <=> L-Histidinal. L-Histidinol + NAD+ <=> L-Histidinal + NADH + H+ (R03012, EC 1.1.1.23). Catalysed by histidinol dehydrogenase: hisD (NFRAN_1755).
Step 10: L-Histidinal <=> L-Histidine. L-Histidinal + H2O + NAD+ <=> L-Histidine + NADH + H+ (R01163, EC 1.1.1.23). Catalysed by histidinol dehydrogenase: hisD.

## Tryptophan biosynthesis, chorismate => tryptophan (module M00023, partly present)
Step 1: Chorismate <=> Anthranilate. Chorismate + Ammonia <=> Anthranilate + Pyruvate + H2O (R00985, EC 4.1.3.27). Catalysed by anthranilate synthase component I: trpE (NFRAN_3149); anthranilate synthase component II: trpG (NFRAN_0732). Alternatively: Chorismate + L-Glutamine <=> Anthranilate + Pyruvate + L-Glutamate (R00986, EC 4.1.3.27). Catalysed by anthranilate synthase component I: trpE; anthranilate synthase component II: trpG.
Step 2: Anthranilate <=> N-(5-Phospho-D-ribosyl)anthranilate. N-(5-Phospho-D-ribosyl)anthranilate + Diphosphate <=> Anthranilate + 5-Phospho-alpha-D-ribose 1-diphosphate (R01073, EC 2.4.2.18). Catalysed by anthranilate phosphoribosyltransferase: trpD (NFRAN_0731).
Step 3: N-(5-Phospho-D-ribosyl)anthranilate <=> 1-(2-Carboxyphenylamino)-1-deoxy-D-ribulose 5-phosphate. Reaction R03509. No gene is listed for this step.
Step 4: 1-(2-Carboxyphenylamino)-1-deoxy-D-ribulose 5-phosphate <=> Indoleglycerol phosphate. 1-(2-Carboxyphenylamino)-1-deoxy-D-ribulose 5-phosphate <=> Indoleglycerol phosphate + CO2 + H2O (R03508, EC 4.1.1.48). Catalysed by indole-3-glycerol phosphate synthase: trpC (NFRAN_0014).
Step 5: Indoleglycerol phosphate <=> L-Tryptophan. L-Serine + Indoleglycerol phosphate <=> L-Tryptophan + D-Glyceraldehyde 3-phosphate + H2O (R02722, EC 4.2.1.20). Catalysed by tryptophan synthase alpha chain: trpA (NFRAN_0012); tryptophan synthase beta chain: trpB (NFRAN_0013).

## Ornithine-ammonia cycle (module M00978, partly present)
Step 1: Ammonia <=> L-Glutamine. ATP + L-Glutamate + Ammonia <=> ADP + Orthophosphate + L-Glutamine (R00253, EC 6.3.1.2). Catalysed by glutamine synthetase: glnA (NFRAN_1576), glnA (NFRAN_2285).
Step 2: L-Glutamine <=> Carbamoyl phosphate. 2 ATP + L-Glutamine + HCO3- + H2O <=> 2 ADP + Orthophosphate + L-Glutamate + Carbamoyl phosphate (R00575, EC 6.3.5.5). Catalysed by carbamoyl-phosphate synthase large subunit: NFRAN_0023, NFRAN_0026, carB (NFRAN_0406); carbamoyl-phosphate synthase small subunit: carA (NFRAN_0407).
Step 3: Carbamoyl phosphate <=> L-Citrulline. Carbamoyl phosphate + L-Ornithine <=> Orthophosphate + L-Citrulline (R01398, EC 2.1.3.3). Catalysed by ornithine carbamoyltransferase: argF (NFRAN_0720).
Step 4: L-Citrulline <=> N-(L-Arginino)succinate. ATP + L-Citrulline + L-Aspartate <=> AMP + Diphosphate + N-(L-Arginino)succinate (R01954, EC 6.3.4.5). Catalysed by argininosuccinate synthase: argG (NFRAN_2982).
Step 5: N-(L-Arginino)succinate <=> L-Arginine. N-(L-Arginino)succinate <=> Fumarate + L-Arginine (R01086, EC 4.3.2.1). Catalysed by argininosuccinate lyase: argH (NFRAN_1909).
Step 6: L-Arginine <=> CO2 + Ammonia. Reaction R13308. No gene is listed for this step.

## Shikimate pathway, phosphoenolpyruvate + erythrose-4P => chorismate (module M00022, partly present)
Step 1: Phosphoenolpyruvate + D-Erythrose 4-phosphate <=> 2-Dehydro-3-deoxy-D-arabino-heptonate 7-phosphate. Reaction R01826. No gene is listed for this step.
Step 2: 2-Dehydro-3-deoxy-D-arabino-heptonate 7-phosphate <=> 3-Dehydroquinate. Reaction R03083. No gene is listed for this step.
Step 3: 3-Dehydroquinate <=> 3-Dehydroshikimate. 3-Dehydroquinate <=> 3-Dehydroshikimate + H2O (R03084, EC 4.2.1.10). Catalysed by 3-dehydroquinate dehydratase I: aroD (NFRAN_0123).
Step 4: 3-Dehydroshikimate <=> Shikimate. Reaction R02413. No gene is listed for this step.
Step 5: Shikimate <=> Shikimate 3-phosphate. ATP + Shikimate <=> ADP + Shikimate 3-phosphate (R02412, EC 2.7.1.71). Catalysed by shikimate kinase: aroK (NFRAN_0121).
Step 6: Shikimate 3-phosphate <=> 5-O-(1-Carboxyvinyl)-3-phosphoshikimate. Phosphoenolpyruvate + Shikimate 3-phosphate <=> Orthophosphate + 5-O-(1-Carboxyvinyl)-3-phosphoshikimate (R03460, EC 2.5.1.19). Catalysed by 3-phosphoshikimate 1-carboxyvinyltransferase: aroA (NFRAN_0120).
Step 7: 5-O-(1-Carboxyvinyl)-3-phosphoshikimate <=> Chorismate. 5-O-(1-Carboxyvinyl)-3-phosphoshikimate <=> Chorismate + Orthophosphate (R01714, EC 4.2.3.5). Catalysed by chorismate synthase: aroC (NFRAN_0119).

## Glyoxylate cycle (module M00012, partly present)
Step 1: Acetyl-CoA + Oxaloacetate <=> Citrate. Citrate + CoA <=> Acetyl-CoA + H2O + Oxaloacetate (R00351, EC 2.3.3.1, 2.3.3.5). Catalysed by citrate synthase: gltA (NFRAN_0130).
Step 2: Citrate <=> cis-Aconitate. Citrate <=> cis-Aconitate + H2O (R01325, EC 4.2.1.3). Catalysed by aconitate hydratase: citB (NFRAN_0627).
Step 3: cis-Aconitate <=> Isocitrate. Isocitrate <=> cis-Aconitate + H2O (R01900, EC 4.2.1.3). Catalysed by aconitate hydratase: citB.
Step 4: Isocitrate <=> Glyoxylate. Reaction R00479. No gene is listed for this step.
Step 5: Acetyl-CoA + Glyoxylate => (S)-Malate. Reaction R00472 or R00473 then R10612. No gene is listed for this step.
Step 6: (S)-Malate <=> Oxaloacetate. (S)-Malate + NAD+ <=> Oxaloacetate + NADH + H+ (R00342, EC 1.1.1.37). Catalysed by malate dehydrogenase: mdh (NFRAN_2752).

## Heme biosynthesis, archaea, siroheme => heme (module M00847, partly present)
Step 1: Siroheme <=> 12,18-Didecarboxysiroheme. Siroheme <=> 12,18-Didecarboxysiroheme + 2 CO2 (R12000, EC 4.1.1.111). Catalysed by siroheme decarboxylase: NFRAN_1567.
Step 2: 12,18-Didecarboxysiroheme <=> Fe-coproporphyrin III (R12001). Catalysed by Fe-coproporphyrin III synthase: NFRAN_0977, NFRAN_2125, NFRAN_2413.
Step 3: Fe-coproporphyrin III <=> Heme. Reaction R12002 or R11522. No gene is listed for this step.

## Further reactions
  L-Glutamate <=> L-Glutamyl-tRNA(Glu). tRNA(Glu) + L-Glutamate + ATP <=> L-Glutamyl-tRNA(Glu) + Diphosphate + AMP (R05578, EC 6.1.1.17). Catalysed by glutamyl-tRNA synthetase: gltX (NFRAN_2924).
  2-Phosphoglycolate <=> Glycolate. 2-Phosphoglycolate + H2O <=> Glycolate + Orthophosphate (R01334, EC 3.1.3.18). Catalysed by phosphoglycolate phosphatase: NFRAN_3130.
  Glycolate + Oxygen <=> Glyoxylate + Hydrogen peroxide (R00475, EC 1.1.3.15). Catalysed by glycolate dehydrogenase FAD-linked subunit: NFRAN_1443.
  Glyoxylate + L-Glutamate <=> 2-Oxoglutarate + Glycine. Glycine + 2-Oxoglutarate <=> Glyoxylate + L-Glutamate (R00372, EC 2.6.1.-). Catalysed by glyoxylate aminotransferase: alaA (NFRAN_2225).
  Glycine <=> L-Serine. 5,10-Methylenetetrahydrofolate + Glycine + H2O <=> Tetrahydrofolate + L-Serine (R00945, EC 2.1.2.1). Catalysed by glycine hydroxymethyltransferase: glyA (NFRAN_1789).
  Hydroxypyruvate <=> D-Glycerate. D-Glycerate + NAD+ <=> Hydroxypyruvate + NADH + H+ (R01388, EC 1.1.1.26). Catalysed by glyoxylate reductase: gyaR (NFRAN_2966).
  Glycine <=> Ammonia. Glycine + Tetrahydrofolate + NAD+ <=> 5,10-Methylenetetrahydrofolate + Ammonia + CO2 + NADH + H+ (R01221, EC 1.4.1.27). Catalysed by glycine cleavage system H protein: gcvH (NFRAN_0658).
  D-Ribulose 5-phosphate <=> L-3,4-Dihydroxybutan-2-one 4-phosphate. D-Ribulose 5-phosphate <=> L-3,4-Dihydroxybutan-2-one 4-phosphate + Formate (R07281, EC 4.1.99.12). Catalysed by 3,4-dihydroxy 2-butanone 4-phosphate synthase: ribB (NFRAN_1028).
  5-Amino-6-(1-D-ribitylamino)uracil + L-3,4-Dihydroxybutan-2-one 4-phosphate <=> 6,7-Dimethyl-8-(D-ribityl)lumazine. 5-Amino-6-(1-D-ribitylamino)uracil + L-3,4-Dihydroxybutan-2-one 4-phosphate <=> 6,7-Dimethyl-8-(D-ribityl)lumazine + 2 H2O + Orthophosphate (R04457, EC 2.5.1.78). Catalysed by 6,7-dimethyl-8-ribityllumazine synthase: ribH (NFRAN_1029).
  6,7-Dimethyl-8-(D-ribityl)lumazine <=> Riboflavin. 2 6,7-Dimethyl-8-(D-ribityl)lumazine <=> Riboflavin + 5-Amino-6-(1-D-ribitylamino)uracil (R00066, EC 2.5.1.9). Catalysed by riboflavin synthase: ribE (NFRAN_1027).
  FMN <=> FAD. ATP + FMN <=> Diphosphate + FAD (R00161, EC 2.7.7.2). Catalysed by FAD synthetase: tagD (NFRAN_2971).
  1,4-Dihydroxy-2-naphthoate + all-trans-Polyprenyl diphosphate <=> Demethylmenaquinol. all-trans-Polyprenyl diphosphate + 1,4-Dihydroxy-2-naphthoate <=> Demethylmenaquinol + Diphosphate + CO2 (R10757, EC 2.5.1.74). Catalysed by 1,4-dihydroxy-2-naphthoate polyprenyltransferase: menA (NFRAN_3089).
  Demethylmenaquinol <=> Menaquinol. Demethylmenaquinol + S-Adenosyl-L-methionine <=> Menaquinol + S-Adenosyl-L-homocysteine (R09736, EC 2.1.1.163). Catalysed by demethylmenaquinone methyltransferase / 2-methoxy-6-polyprenyl-1,4-benzoquinol methylase: ubiE (NFRAN_0249), ubiE (NFRAN_0540).
  4-Hydroxy-3-polyprenylbenzoate <=> 2-Polyprenylphenol. 2-Polyprenylphenol + CO2 <=> 4-Hydroxy-3-polyprenylbenzoate (R04985, EC 4.1.1.98). Catalysed by 4-hydroxy-3-polyprenylbenzoate decarboxylase: NFRAN_3194; flavin prenyltransferase: bsdB.
  2-Methoxy-6-all-trans-polyprenyl-1,4-benzoquinol <=> 5-Methoxy-2-methyl-3-(all-trans-polyprenyl)benzene-1,4-diol. S-Adenosyl-L-methionine + 2-Methoxy-6-all-trans-polyprenyl-1,4-benzoquinol <=> S-Adenosyl-L-homocysteine + 5-Methoxy-2-methyl-3-(all-trans-polyprenyl)benzene-1,4-diol (R09737, EC 2.1.1.201). Catalysed by demethylmenaquinone methyltransferase / 2-methoxy-6-polyprenyl-1,4-benzoquinol methylase: ubiE.
  D-Fructose 6-phosphate <=> D-Mannose 6-phosphate. D-Mannose 6-phosphate <=> D-Fructose 6-phosphate (R00772, EC 5.3.1.8). Catalysed by mannose-6-phosphate isomerase: algA (NFRAN_0422).
  D-Mannose 6-phosphate <=> D-Mannose 1-phosphate (R01818, EC 5.4.2.8). Catalysed by phosphomannomutase: algC (NFRAN_1448); phosphomannomutase / phosphoglucomutase: glmM (NFRAN_1895).
  D-Mannose 1-phosphate <=> GDP-mannose. GTP + D-Mannose 1-phosphate <=> Diphosphate + GDP-mannose (R00885, EC 2.7.7.13). Catalysed by mannose-1-phosphate guanylyltransferase: hddC (NFRAN_0100), gtaB (NFRAN_2646), hddC (NFRAN_3159).
  Indoleglycerol phosphate <=> Indole. Indoleglycerol phosphate <=> Indole + D-Glyceraldehyde 3-phosphate (R02340, EC 4.2.1.20). Catalysed by tryptophan synthase alpha chain: trpA; tryptophan synthase beta chain: trpB.
